ST32123_grampos_2022gapclosed (jeremymchacon/comets_protocols): Exchange and demand reactions
Organism: an organism or community that the file does not name
262 reactions.

Boundary reactions, extracellular space, leaves the system: (S)-Propane-1,2-diol; D-Glucose; 2',3'-Cyclic AMP; 2',3'-Cyclic CMP; 2',3'-Cyclic GMP; 2',3'-Cyclic UMP; 2 Hydroxymethyl phenol; 2-Phosphoglycolate; L-Leucine; 3'-AMP; 3'-cmp; 3'-GMP; 3 Hydroxyphenylacetic acid; 3-Methylbutanoic acid; L-alanine-D-glutamate-meso-2,6-diaminoheptanedioate; 3'-UMP; 4-Hydroxybenzaldehyde; 4-Hydroxybenzoate; L-Alanine; Dextrin; Starch; L-Arabinose; L Arabinitol; 4-Aminobutanoate; Acetaldehyde; N-Acetyl-D-glucosamine; Acetate; Choline; N-Acetyl-D-mannosamine; N-Acetylneuraminate; R Acetoin; Acetyl-cystine-bimane; Adenosine; Inosine; Adenine; Acetamide; Agmatine; 2-Oxoglutarate; L-Malate; D-Alanyl-D-alanine; L-Asparagine; D-Alanine; L-Glutamine; L-Serine; L-Threonine; L-Arginine; Allantoin; AMP; Cys-Gly; Maltose; Maltotriose; D Arabinose; Arbutin; L-Lysine; Ornithine; L-Ascorbate; L-Aspartate; Arsenite; Arsenate; L-Proline; Beta-Alanine; Cellobiose; Methanol; Alpha Methyl D glucoside; Beta Methylglucoside; Bimane; R R 2 3 Butanediol; Butanol; Butanesulfonate; Butanesulfonate; Butyrate (n-C4:0); Benzoate; Citrate; Succinate; Formate; Oxalate; CMP; Carbon monoxide; L-Carnitine; Cytosine; Crotonobetaine; Cu+; L-Glutamate; Cytidine; Diacetyl; Deoxyadenosine; DAMP; Decanoate (n-C10:0); DCMP; 2-Dehydro-3-deoxy-D-gluconate; DGMP; Deoxyguanosine; D-Lactate; Deoxyribose; D-Serine; DTMP; D-Galacturonate; Ethanolamine; Ethanesulfonate; Ethanesulfonate; Ethanol; H2; Enterochelin; D-Fructose; Fumarate; Sn-Glycero-3-phosphocholine; Sn-Glycero-3-phosphoethanolamine; Sn-Glycero-3-phospho-1-inositol; Glycerophosphoserine; D-Galactose; L-Galactonate; D-Galactonate; Galactomannan(n=4 repeat units mannose, alpha-1,4 man); Galactomannan(n=6 repeat units mannose, alpha-1,4 man); Galactitol; D-Glucosamine; Reduced glutathione; D-Gluconate; Glucomannan (n=4 repeat units, glc beta-1,4 man); Glucomannan (n=6 repeat units, glc beta-1,4 man); D Gluconate; D-Glucarate; D-Glucuronate; Beta-1,3/1,4-glucan (Barley, n=6, Glc beta1->3,4 Glc); Beta-1,3/1,4-glucan (Barley, n=4, Glc beta1->3,4 Glc); Glycerol 3-phosphate; D-Glyceraldehyde; Glycine betaine; Glycerol 2-phosphate; Glycolate; Glycerol; GMP; Guanosine; Guanine; Carbonic acid; Hydrogen sulfide; Protoheme; Hexanesulfonate; L-Histidine; L-Homoserine; 4-Hydroxyphenylacetate; Hydroquinone; Hypoxanthine; Taurine; Indole 3 acetaldehyde; L-Idonate; L-Isoleucine; IMP; Myo-Inositol; Isethionic acid.

Boundary reactions, extracellular space, leaves the system: Isethionate; Lactose; L-Cysteate; L-Lactate; Laminaribiose; Laminarin (n=30 repeat units, beta -1,3 glc); D-Malate; Maltoheptaose; Maltohexaose; Maltopentaose; Maltotetraose; D-Mannose 1-phosphate; D-Mannose; Mannobiose (beta-1,4); 2(alpha-D-Mannosyl)-D-glycerate; Mannotriose (beta-1,4); Mannotetraose; Two linked disacharide pentapeptide murein units (uncrosslinked, middle of chain); Two disacharide linked murein units, pentapeptide crosslinked tetrapeptide (A2pm->D-ala) (middle of chain); Two disacharide linked murein units, pentapeptide corsslinked tripeptide (A2pm->A2pm) (middle of chain); Three linked disacharide pentapeptide murein units (uncrosslinked, middle of chain); Three disacharide linked murein units (pentapeptide crosslinked tetrapeptide (A2pm->D-ala) tetrapeptide corsslinked tetrapeptide (A2pm->D-ala)) (middle of chain); Two disacharide linked murein units, tetrapeptide corsslinked tetrapeptide (A2pm->D-ala) (middle of chain); Three disacharide linked murein units (tetrapeptide crosslinked tetrapeptide (A2pm->D-ala) & tetrapeptide corsslinked tetrapeptide (A2pm->D-ala)) (middle of chain); Two linked disacharide pentapeptide and tetrapeptide murein units (uncrosslinked, middle of chain); Two linked disacharide tetrapeptide murein units (uncrosslinked, middle of chain); Two linked disacharide tetrapeptide and tripeptide murein units (uncrosslinked, middle of chain); Two linked disacharide pentapeptide and tripeptide murein units (uncrosslinked, middle of chain); Melibiose; L-Methionine; Undecaprenyl-diphospho-N-acetylmuramoyl-(N-acetylglucosamine)-L-ala-D-glu-meso-2,6-diaminopimeloyl-D-ala-D-ala; Undecaprenyl diphosphate; Methanesulfonate; NMN; Nitrite; UMP; N Ribosylnicotinamide C11H15N2O5; Nitrate; Nitric oxide; Uridine; Oxaloacetate; Octanoate (n-C8:0); Orotate; Phenylacetaldehyde; Phenylacetic acid; Phthiocerol dimycocerosate A (Mtb); (R)-Pantothenate; Propionate (n-C3:0); 1-Propanol; L-Prolinylglycine; Putrescine; Pyruvate; Urate; L-Valine; Raffinose; Spermidine; Urea; D-Ribose; L-Rhamnose; Salmochelin-S4-Fe-III; Salmochelin-S4; Salicin; D-Sorbitol; Shikimate; Sulfite; Sulfur; Sulfoacetate; Sulfoacetate; D-tartrate; Toluene; Trehalose; Thiosulfate; Tetradecenoate (n-C14:1); Uracil; Vanillin; Vanillate; Xanthine; Xanthosine 5'-phosphate; Xanthosine; Xylan (4 backbone units, 1 glcur side chain); Xylotriose; D-Xylose; Xylobiose; Glycogen; L-Fucose; D-Mannitol; Palatinose; Sucrose; D-Tagatose.

Boundary reactions, extracellular space, both ways: H2O; H+; Chloride; Phosphate; Ammonium; Fe3+; Potassium; Calcium; Magnesium; Mn2+; Co2+; Zinc; CO2; Cu2+; O2; Fe2+; Molybdate; Sulfate.

Boundary reactions, cytosol, leaves the system: 4-Hydroxy-benzyl alcohol; 5'-deoxyribose; Bis-molybdopterin guanine dinucleotide; Lipoate (protein bound); Siroheme.